One subsystem of 763034.3 (emmamglass/ProbioticsAndWomensHealth), a genome-scale metabolic model of Bacteroides fluxus YIT 12057: 24 reactions and 24 genes.
The model file names no subsystems; reactions are grouped by the subsystem or pathway that their identifiers have in BiGG, VMH, KEGG or MetaCyc, so a group may be only a fragment of its pathway.
Gene identifiers with a prefix, such as bun:Bun01g_03040, appear to be sequence matches in KEGG and can belong to other species.

reaction | equation | compartment | EC | gene rule | PMID
HPROa | NAD + trans-4-Hydroxy-L-proline ⇌ NADH + 3-Hydroxy-L-1-pyrroline-5-carboxylate + 2 H+ | cytosol | 1.5.1.2 | bun:Bun01g_03040 or fha:CDV26_09335 | -
L-hydroxyproline dehydrogenase (NADP) | NADP + trans-4-Hydroxy-L-proline ⇌ NADPH + 2 H+ + 3-Hydroxy-L-1-pyrroline-5-carboxylate | cytosol | 1.5.1.2 | bun:Bun01g_03040 or fha:CDV26_09335 | -
2-N-acetyl-L-ornithine:2-oxoglutarate 5-aminotransferase | N-Acetylornithine + 2-Oxoglutarate ⇌ 2-Acetamido-5-oxopentanoate + L-Glutamate | cytosol | 2.6.1.11 | bun:Bun01g_03030 | -
ATP-L-glutamate 5-phosphotransferase | ATP + L-Glutamate ⇌ L-Glutamyl 5-phosphate + ADP | cytosol | 2.7.2.11 | bhl:Bache_0328 | -
Glutamate-5-Semialdehyde Dehydrogenase, Glyoxysome | NADPH + H+ + L-Glutamyl 5-phosphate → L-Glutamate5-semialdehyde + NADP + Phosphate | cytosol | 1.2.1.41 | bhl:Bache_0329 | -
L-erythro-4-Hydroxyglutamate:2-oxoglutarate aminotransferase | (2S,4R)-2-amino-4-hydroxypentanedioate + 2-Oxoglutarate ⇌ (2R)-2-hydroxy-4-oxopentanedioate + L-Glutamate | cytosol | 2.6.1.1, 2.6.1.23 | tta:Theth_1270 or bhl:Bache_2087 or bfr:BF0595 | -
Amino-Acid N-Acetyltransferase | Acetyl-CoA + L-Glutamate → N-Acetyl-L-glutamate + CoA + H+ | cytosol | 2.3.1.1 | ade:Adeh_1022 | -
ACETYLGLUTKIN-RXN | ATP + N-Acetyl-L-glutamate ⇌ ADP + n-acetylglutamyl-phosphate | cytosol | 2.7.2.8 | boa:Bovatus_03532 | -
N-Acetyl-G-Glutamyl-Phosphate Reductase, Irreversible, Mitochondrial | n-acetylglutamyl-phosphate + NADPH + H+ ⇌ NADP + Phosphate + 2-Acetamido-5-oxopentanoate | cytosol | 1.2.1.38 | bun:Bun01g_03020 | -
N-acetyl-L-citrulline amidohydrolase | N-Acetyl-L-citrulline + H2O ⇌ Acetate + Citrulline | cytosol | 3.5.1.16 | bis:DXK01_003050 or sfu:Sfum_0989 | -
2-N-acetyl-L-ornithine amidohydrolase | H2O + N-Acetylornithine ⇌ Ornithine + Acetate | cytosol | 3.5.1.14, 3.5.1.16 | bis:DXK01_003050 or sfu:Sfum_0989 | -
L-Ornithine Ammonia-Lyase (Cyclizing; L-Proline-Forming) | Ornithine → L-Proline + NH3 | cytosol | 4.3.1.12 | lib:E4T55_13080 | -
1-pyrroline-5-carboxylate reductase | L-Proline + NADP ⇌ 1-Pyrroline-5-carboxylate + NADPH + 2 H+ | cytosol | 1.5.1.2 | bun:Bun01g_03040 or fha:CDV26_09335 | -
1-pyrroline-5-carboxylate reductase | NAD + L-Proline ⇌ NADH + 2 H+ + 1-Pyrroline-5-carboxylate | cytosol | 1.5.1.2 | bun:Bun01g_03040 or fha:CDV26_09335 | -
carbamoyl-phosphate:N2-succinyl-L-ornithine carbamoyltransferase | Carbamoylphosphate + N2-Succinyl-L-ornithine → N-Succinyl-L-citrulline + Phosphate + H+ | cytosol | 2.1.3.11 | bhl:Bache_0330 | -
rxn05124 | gamma-L-Glutamylputrescine + H2O + O2 → gamma-glutamyl-gamma-butyraldehyde + NH3 + H2O2 | cytosol | 1.4.3.-, 1.4.3.M3 | bmar:HF888_00605 | -
Creatinine iminohydrolase | Creatinine + H2O + H+ ⇌ N-Methylhydantoin + NH3 | cytosol | 3.5.4.1, 3.5.4.21 | loki:Lokiarch_40350 | -
4-Guanidinobutanamide amidohydrolase | 4-Guanidinobutanamide + H2O → 4-Guanidinobutanoate + NH3 | cytosol | 3.5.1.4 | lagg:B0E33_10030 | -
carboxyspermidine carboxy-lyase (spermidine-forming) | (2S)-2-amino-5-[(3-aminopropyl)amino]pentanoate + H+ → Spermidine + CO2 | cytosol | 4.1.1.-, 4.1.1.96 | bhl:Bache_2545 | -
carboxynorspermidine carboxy-lyase (norspermidine-forming) | (2S)-2-amino-4-[(3-aminopropyl)amino]butanoate + H+ → Bis(3-aminopropyl)amine + CO2 | cytosol | 4.1.1.-, 4.1.1.96 | bhl:Bache_2545 | -
ARGDC | L-Arginine + H+ ⇌ CO2 + Agmatine | cytosol | 4.1.1.19 | bis:DXK01_003495 | -
AGMATINE-DEIMINASE-RXN | Agmatine + H2O → N-Carbamoylputrescine + NH3 | cytosol | 3.5.3.12 | bhl:Bache_2314 | -
N-Carbamoylputrescine amidohydrolase | N-Carbamoylputrescine + H2O + 2 H+ → CO2 + NH3 + Putrescine | cytosol | 3.5.1.53 | bun:Bun01g_27960 | -
Acetyl-Coa:Putrescine N-Acetyltransferase | Putrescine + Acetyl-CoA → N-Acetylputrescine + CoA + H+ | cytosol | 2.3.1.57 | lsp:Bsph_3263 or bhl:Bache_2540 | -

Subsystem: Arginine and proline metabolism